Pathway: Metabolic pathways - Pseudomonas wayambapalatensis (part 3 of 8)
KEGG pathway pwy01100
Organism: Pseudomonas wayambapalatensis (Prokaryotes > Bacteria > other Gammaproteobacteria > Pseudomonas)
Genes are placed on KEGG's reference pathway by orthology. The organism may not use every step.

Leucine biosynthesis, 2-oxoisovalerate => 2-oxoisocaproate (module M00432, complete in this genome)
2) alpha-Isopropylmalate => (2R,3S)-3-Isopropylmalate. alpha-Isopropylmalate <=> 2-Isopropylmaleate + H2O (R03968, EC 4.2.1.33). Catalysed by 3-isopropylmalate/(R)-2-methylmalate dehydratase large subunit: leuC (HU734_012945), leuC (HU734_018060); 3-isopropylmalate/(R)-2-methylmalate dehydratase small subunit: leuD (HU734_012940), leuD (HU734_018055). Then: (2R,3S)-3-Isopropylmalate <=> 2-Isopropylmaleate + H2O (R04001, EC 4.2.1.33). Catalysed by 3-isopropylmalate/(R)-2-methylmalate dehydratase large subunit: leuC; 3-isopropylmalate/(R)-2-methylmalate dehydratase small subunit: leuD.
3) (2R,3S)-3-Isopropylmalate <=> 4-Methyl-2-oxopentanoate. (2R,3S)-3-Isopropylmalate + NAD+ <=> (2S)-2-Isopropyl-3-oxosuccinate + NADH + H+ (R04426, EC 1.1.1.85). Catalysed by 3-isopropylmalate dehydrogenase: leuB (HU734_018045). Then: 4-Methyl-2-oxopentanoate + CO2 <=> (2S)-2-Isopropyl-3-oxosuccinate (R01652). Non-enzymatic.

Fatty acid biosynthesis, initiation (module M00082, complete in this genome)
1) Acetyl-CoA <=> Malonyl-CoA. ATP + Acetyl-CoA + HCO3- <=> ADP + Orthophosphate + Malonyl-CoA (R00742, EC 6.4.1.2). Catalysed by acetyl-CoA carboxylase, biotin carboxylase subunit: accC (HU734_003935); acetyl-CoA carboxylase carboxyl transferase subunit alpha: accA (HU734_006490); acetyl-CoA carboxylase carboxyl transferase subunit beta: accD (HU734_018015); acetyl-CoA carboxylase biotin carboxyl carrier protein: accB (HU734_003940).
2) Malonyl-CoA <=> Malonyl-[acyl-carrier protein]. Malonyl-CoA + Acyl-carrier protein <=> CoA + Malonyl-[acyl-carrier protein] (R01626, EC 2.3.1.39). Catalysed by [acyl-carrier-protein] S-malonyltransferase: fabD (HU734_018220).
3) From the substrate of step 1: Acetyl-CoA <=> Acetyl-[acyl-carrier protein]. Reaction R01624. No gene is listed for this step.
4) Acetyl-[acyl-carrier protein] + Malonyl-[acyl-carrier protein] <=> Acetoacetyl-[acp]. Reaction R04355 (fabB, fabF), as in step 1 of module M00083.
* Alternative to steps 3-4: Acetyl-CoA + Malonyl-[acyl-carrier protein] <=> Acetoacetyl-[acp]. Acetyl-CoA + Malonyl-[acyl-carrier protein] <=> Acetoacetyl-[acp] + CoA + CO2 (R10707, EC 2.3.1.180). Catalysed by 3-oxoacyl-[acyl-carrier-protein] synthase III: HU734_008485.

Lipoic acid biosynthesis, plants and bacteria, octanoyl-ACP => dihydrolipoyl-E2/H (module M00881, complete in this genome)
1) Octanoyl-[acp] <=> [Lipoyl-carrier protein E2]-N6-octanoyl-L-lysine. Octanoyl-[acp] + Lipoyl-carrier protein E2 <=> [Lipoyl-carrier protein E2]-N6-octanoyl-L-lysine + Acyl-carrier protein (R12427, EC 2.3.1.181). Catalysed by lipoyl(octanoyl) transferase: lipB (HU734_022965).
2) [Lipoyl-carrier protein E2]-N6-octanoyl-L-lysine <=> Enzyme N6-(dihydrolipoyl)lysine. [Lipoyl-carrier protein E2]-N6-octanoyl-L-lysine + [Fe-S] cluster scaffold protein carrying a [4Fe-4S]2+ cluster + 2 S-Adenosyl-L-methionine + 2 Reduced [2Fe-2S] ferredoxin + 8 H+ <=> Enzyme N6-(dihydrolipoyl)lysine + [Fe-S] cluster scaffold protein + 2 Hydrogen sulfide + 4 Fe2+ + 2 L-Methionine + 2 5'-Deoxyadenosine + 2 Oxidized [2Fe-2S] ferredoxin (R12423, EC 2.8.1.8). Catalysed by lipoyl synthase: lipA (HU734_022960).
3) From the substrate of step 1: Octanoyl-[acp] <=> [Glycine cleavage system H]-N6-octanoyl-L-lysine. Octanoyl-[acp] + Glycine cleavage system H <=> [Glycine cleavage system H]-N6-octanoyl-L-lysine + Acyl-carrier protein (R12428, EC 2.3.1.181). Catalysed by lipoyl(octanoyl) transferase: lipB.
4) [Glycine cleavage system H]-N6-octanoyl-L-lysine <=> Dihydrolipoylprotein. [Glycine cleavage system H]-N6-octanoyl-L-lysine + [Fe-S] cluster scaffold protein carrying a [4Fe-4S]2+ cluster + 2 S-Adenosyl-L-methionine + 2 Reduced [2Fe-2S] ferredoxin + 8 H+ <=> Dihydrolipoylprotein + [Fe-S] cluster scaffold protein + 2 Hydrogen sulfide + 4 Fe2+ + 2 L-Methionine + 2 5'-Deoxyadenosine + 2 Oxidized [2Fe-2S] ferredoxin (R12424, EC 2.8.1.8). Catalysed by lipoyl synthase: lipA.

Guanine ribonucleotide degradation, GMP => Urate (module M00959, complete in this genome)
1) GMP <=> Guanosine. GMP + H2O <=> Guanosine + Orthophosphate (R01227, EC 3.1.3.5). Catalysed by 5'-nucleotidase: HU734_010975; 5'/3'-nucleotidase: surE.
2) Guanosine <=> Guanine. Guanosine + Orthophosphate <=> Guanine + alpha-D-Ribose 1-phosphate (R02147, EC 2.4.2.1). Catalysed by purine-nucleoside/S-methyl-5'-thioadenosine phosphorylase / adenosine deaminase: pgeF; purine/pyrimidine-nucleoside phosphorylase: HU734_008930.
3) Guanine <=> Xanthine. Guanine + H2O <=> Xanthine + Ammonia (R01676, EC 3.5.4.3). Catalysed by guanine deaminase: guaD (HU734_017800).
4) Xanthine <=> Urate. Reaction R02103 (HU734_013750, HU734_013755, xdhA, xdhB, HU734_013760), as in step 7 of module M00958.

UDP-GalNAcA biosynthesis, UDP-GlcNAc => UDP-GalNAcA (module M01036, complete in this genome)
1) UDP-N-acetyl-alpha-D-glucosamine <=> UDP-N-acetyl-2-amino-2-deoxy-D-glucuronate. UDP-N-acetyl-alpha-D-glucosamine + 2 NAD+ + H2O <=> UDP-N-acetyl-2-amino-2-deoxy-D-glucuronate + 2 NADH + 2 H+ (R00421, EC 1.1.1.136). Catalysed by UDP-N-acetyl-D-glucosamine/UDP-N-acetyl-D-galactosamine dehydrogenase: tviB (HU734_007700).
2) UDP-N-acetyl-2-amino-2-deoxy-D-glucuronate <=> UDP-N-acetyl-D-galactosaminuronic acid (R08706, EC 5.1.3.45). Catalysed by UDP-N-acetylglucosamine/UDP-N-acetyl-alpha-D-glucosaminouronate 4-epimerase: tviC (HU734_007705).
3) From the substrate of step 1: UDP-N-acetyl-alpha-D-glucosamine <=> UDP-N-acetyl-D-galactosamine (R00418, EC 5.1.3.7). Catalysed by UDP-N-acetylglucosamine/UDP-N-acetyl-alpha-D-glucosaminouronate 4-epimerase: tviC.
4) UDP-N-acetyl-D-galactosamine <=> UDP-N-acetyl-D-galactosaminuronic acid. UDP-N-acetyl-D-galactosamine + 2 NAD+ + H2O <=> UDP-N-acetyl-D-galactosaminuronic acid + 2 NADH + 2 H+ (R06894, EC 1.1.1.-). Catalysed by UDP-N-acetyl-D-glucosamine/UDP-N-acetyl-D-galactosamine dehydrogenase: tviB.

Serine biosynthesis, glycerate-3P => serine (module M00020, complete in this genome)
1) 3-Phospho-D-glycerate <=> 3-Phosphonooxypyruvate. 3-Phospho-D-glycerate + NAD+ <=> 3-Phosphonooxypyruvate + NADH + H+ (R01513, EC 1.1.1.95). Catalysed by D-3-phosphoglycerate dehydrogenase / 2-oxoglutarate reductase: serA (HU734_001840), HU734_011895.
2) 3-Phosphonooxypyruvate <=> O-Phospho-L-serine. O-Phospho-L-serine + 2-Oxoglutarate <=> 3-Phosphonooxypyruvate + L-Glutamate (R04173, EC 2.6.1.52). Catalysed by phosphoserine aminotransferase: serC.
3) O-Phospho-L-serine <=> L-Serine. O-Phospho-L-serine + H2O <=> L-Serine + Orthophosphate (R00582, EC 3.1.3.3). Catalysed by phosphoserine phosphatase: serB (HU734_003445).

Phenylalanine biosynthesis, chorismate => phenylpyruvate => phenylalanine (module M00024, complete in this genome)
1) Chorismate <=> Prephenate (R01715, EC 5.4.99.5). Catalysed by chorismate mutase: HU734_002665; chorismate mutase / prephenate dehydratase: pheA (HU734_007655).
2) Prephenate <=> Phenylpyruvate. Prephenate <=> Phenylpyruvate + H2O + CO2 (R01373, EC 4.2.1.51). Catalysed by chorismate mutase / prephenate dehydratase: pheA.
3) Phenylpyruvate <=> L-Phenylalanine. L-Phenylalanine + 2-Oxoglutarate <=> Phenylpyruvate + L-Glutamate (R00694, EC 2.6.1.57, 2.6.1.9). Catalysed by histidinol-phosphate aminotransferase: hisC; aromatic-amino-acid transaminase: HU734_012505, HU734_018150.

Tyrosine biosynthesis, chorismate => arogenate => tyrosine (module M00040, complete in this genome)
1) Chorismate <=> Prephenate. Reaction R01715 (HU734_002665, pheA), as in step 1 of module M00024.
2) Prephenate <=> L-Arogenate. Oxaloacetate + L-Arogenate <=> L-Aspartate + Prephenate (R01731, EC 2.6.1.57). Catalysed by aromatic-amino-acid transaminase: HU734_012505, HU734_018150.
3) L-Arogenate <=> L-Tyrosine. L-Arogenate + NAD+ <=> L-Tyrosine + CO2 + NADH + H+ (R00732, EC 1.3.1.43). Catalysed by cyclohexadieny/prephenate dehydrogenase / 3-phosphoshikimate 1-carboxyvinyltransferase: HU734_007660.

Proline biosynthesis, glutamate => proline (module M00015, complete in this genome)
1) L-Glutamate <=> L-Glutamyl 5-phosphate. ATP + L-Glutamate <=> ADP + L-Glutamyl 5-phosphate (R00239, EC 2.7.2.11). Catalysed by glutamate 5-kinase: proB (HU734_004805).
2) L-Glutamyl 5-phosphate <=> L-Glutamate 5-semialdehyde. L-Glutamate 5-semialdehyde + Orthophosphate + NADP+ <=> L-Glutamyl 5-phosphate + NADPH + H+ (R03313, EC 1.2.1.41). Catalysed by glutamate-5-semialdehyde dehydrogenase: HU734_023015.
3) L-Glutamate 5-semialdehyde <=> (S)-1-Pyrroline-5-carboxylate. L-Glutamate 5-semialdehyde <=> (S)-1-Pyrroline-5-carboxylate + H2O (R03314). Non-enzymatic.
4) (S)-1-Pyrroline-5-carboxylate <=> L-Proline. L-Proline + NADP+ <=> (S)-1-Pyrroline-5-carboxylate + NADPH + H+ (R01251, EC 1.5.1.2). Catalysed by pyrroline-5-carboxylate reductase: HU734_002140.

UDP-Glc biosynthesis, Glc => UDP-Glc (module M00549, complete in this genome)
1) alpha-D-Glucose <=> alpha-D-Glucose 6-phosphate. ATP + alpha-D-Glucose <=> ADP + alpha-D-Glucose 6-phosphate (R01786, EC 2.7.1.2). Catalysed by glucokinase: HU734_020720.
2) alpha-D-Glucose 6-phosphate <=> D-Glucose 1-phosphate. D-Glucose 1-phosphate <=> alpha-D-Glucose 6-phosphate (R00959, EC 5.4.2.2). Catalysed by phosphoglucomutase: pgm (HU734_012260); phosphomannomutase / phosphoglucomutase: HU734_000315.
3) D-Glucose 1-phosphate <=> UDP-glucose. UTP + D-Glucose 1-phosphate <=> Diphosphate + UDP-glucose (R00289, EC 2.7.7.9). Catalysed by UTP--glucose-1-phosphate uridylyltransferase: galU (HU734_010680).

Betaine biosynthesis, choline => betaine (module M00555, complete in this genome)
1) Choline <=> Betaine aldehyde. Choline + Acceptor <=> Betaine aldehyde + Reduced acceptor (R01025, EC 1.1.99.1). Catalysed by choline dehydrogenase: betA (HU734_002285).
2) Betaine aldehyde <=> Betaine. Betaine aldehyde + NAD+ + H2O <=> Betaine + NADH + 2 H+ (R02565, EC 1.2.1.8). Catalysed by betaine-aldehyde dehydrogenase: betB (HU734_002290), HU734_021870. Alternatively: Betaine aldehyde + NADP+ + H2O <=> Betaine + NADPH + 2 H+ (R02566, EC 1.2.1.8). Catalysed by betaine-aldehyde dehydrogenase: betB, HU734_021870.

Arginine biosynthesis, ornithine => arginine (module M00844, complete in this genome)
1) Carbamoyl phosphate + L-Ornithine <=> L-Citrulline. Carbamoyl phosphate + L-Ornithine <=> Orthophosphate + L-Citrulline (R01398, EC 2.1.3.3). Catalysed by ornithine carbamoyltransferase: argF (HU734_019810), HU734_020780.
2) L-Citrulline + L-Aspartate <=> N-(L-Arginino)succinate. ATP + L-Citrulline + L-Aspartate <=> AMP + Diphosphate + N-(L-Arginino)succinate (R01954, EC 6.3.4.5). Catalysed by argininosuccinate synthase: HU734_019765.
3) N-(L-Arginino)succinate <=> L-Arginine + Fumarate. N-(L-Arginino)succinate <=> Fumarate + L-Arginine (R01086, EC 4.3.2.1). Catalysed by argininosuccinate lyase: HU734_004395, argH (HU734_011670).

UDP-QuiNAc biosynthesis, UDP-GlcNAc => UDP-QuiNAc (module M01009, complete in this genome)
1) UDP-N-acetyl-alpha-D-glucosamine <=> UDP-2-acetamido-4-dehydro-2,6-dideoxyglucose. UDP-N-acetyl-alpha-D-glucosamine <=> UDP-2-acetamido-4-dehydro-2,6-dideoxyglucose + H2O (R10266, EC 4.2.1.135). Catalysed by UDP-N-acetylglucosamine 4,6-dehydratase: HU734_007770.
2) UDP-2-acetamido-4-dehydro-2,6-dideoxyglucose <=> UDP-2-acetamido-2,6-dideoxy-alpha-D-glucose. UDP-2-acetamido-4-dehydro-2,6-dideoxyglucose + NADPH + H+ <=> UDP-2-acetamido-2,6-dideoxy-alpha-D-glucose + NADP+ (R12556, EC 1.1.1.426). Catalysed by UDP-N-acetyl-alpha-D-quinovosamine dehydrogenase: HU734_007760. Alternatively: UDP-2-acetamido-4-dehydro-2,6-dideoxyglucose + NADH + H+ <=> UDP-2-acetamido-2,6-dideoxy-alpha-D-glucose + NAD+ (R12760, EC 1.1.1.426). Catalysed by UDP-N-acetyl-alpha-D-quinovosamine dehydrogenase: HU734_007760.

GDP-Man biosynthesis, Fru-6P => GDP-Man (module M01000, complete in this genome)
1) D-Fructose 6-phosphate <=> D-Mannose 6-phosphate. D-Mannose 6-phosphate <=> D-Fructose 6-phosphate (R00772, EC 5.3.1.8). Catalysed by mannose-1-phosphate guanylyltransferase / mannose-6-phosphate isomerase: HU734_005425.
2) D-Mannose 6-phosphate <=> D-Mannose 1-phosphate (R01818, EC 5.4.2.8). Catalysed by phosphomannomutase / phosphoglucomutase: HU734_000315.
3) D-Mannose 1-phosphate <=> GDP-mannose. GTP + D-Mannose 1-phosphate <=> Diphosphate + GDP-mannose (R00885, EC 2.7.7.13). Catalysed by mannose-1-phosphate guanylyltransferase / mannose-6-phosphate isomerase: HU734_005425.

Cysteine biosynthesis, serine => cysteine (module M00021, complete in this genome)
1) L-Serine <=> O-Acetyl-L-serine. L-Serine + Acetyl-CoA <=> O-Acetyl-L-serine + CoA (R00586, EC 2.3.1.30). Catalysed by serine O-acetyltransferase: cysE (HU734_005150).
2) O-Acetyl-L-serine + Hydrogen sulfide <=> L-Cysteine. O-Acetyl-L-serine + Hydrogen sulfide <=> L-Cysteine + Acetate (R00897, EC 2.5.1.47). Catalysed by cysteine synthase: cysK (HU734_018830).

Proline degradation, proline => glutamate (module M00970, complete in this genome)
1) L-Proline <=> (S)-1-Pyrroline-5-carboxylate. L-Proline + Quinone <=> (S)-1-Pyrroline-5-carboxylate + Hydroquinone (R01253, EC 1.5.5.2). Catalysed by RHH-type transcriptional regulator, proline utilization regulon repressor / proline dehydrogenase / delta 1-pyrroline-5-carboxylate dehydrogenase: putA (HU734_003265).
2) (S)-1-Pyrroline-5-carboxylate <=> L-Glutamate 5-semialdehyde. L-Glutamate 5-semialdehyde <=> (S)-1-Pyrroline-5-carboxylate + H2O (R03314). Non-enzymatic.
3) L-Glutamate 5-semialdehyde <=> L-Glutamate. L-Glutamate 5-semialdehyde + NADP+ + H2O <=> L-Glutamate + NADPH + H+ (R13148, EC 1.2.1.88). Catalysed by RHH-type transcriptional regulator, proline utilization regulon repressor / proline dehydrogenase / delta 1-pyrroline-5-carboxylate dehydrogenase: putA.

UDP-GlcA/GalA biosynthesis, UDP-Glc => UDP-GlcA => UDP-GalA (module M00999, complete in this genome)
1) UDP-glucose <=> UDP-glucuronate. UDP-glucose + H2O + 2 NAD+ <=> UDP-glucuronate + 2 NADH + 2 H+ (R00286, EC 1.1.1.22). Catalysed by UDPglucose 6-dehydrogenase: HU734_010675, HU734_015440.
2) UDP-glucuronate <=> UDP-D-galacturonate (R01385, EC 5.1.3.6). Catalysed by UDP-glucuronate 4-epimerase: HU734_015445.

Cobalamin biosynthesis, anaerobic, uroporphyrinogen III => sirohydrochlorin => cobyrinate a,c-diamide (module M00924, partly present)
1) Uroporphyrinogen III <=> Precorrin 2. 2 S-Adenosyl-L-methionine + Uroporphyrinogen III <=> 2 S-Adenosyl-L-homocysteine + Precorrin 2 (R03194, EC 2.1.1.107). Catalysed by uroporphyrin-III C-methyltransferase / precorrin-2 dehydrogenase / sirohydrochlorin ferrochelatase: cysG (HU734_016425).
2) Precorrin 2 <=> Sirohydrochlorin. Precorrin 2 + NAD+ <=> Sirohydrochlorin + NADH + H+ (R03947, EC 1.3.1.76). Catalysed by uroporphyrin-III C-methyltransferase / precorrin-2 dehydrogenase / sirohydrochlorin ferrochelatase: cysG.
3) Sirohydrochlorin <=> Cobalt-sirohydrochlorin. Reaction R05807. No gene is listed for this step.
4) Cobalt-sirohydrochlorin <=> Cobalt-factor III. Cobalt-sirohydrochlorin + S-Adenosyl-L-methionine <=> Cobalt-factor III + S-Adenosyl-L-homocysteine (R05808, EC 2.1.1.151). Catalysed by precorrin-2/cobalt-factor-2 C20-methyltransferase: HU734_003875.
5) Cobalt-factor III <=> Cobalt-precorrin 4. S-Adenosyl-L-methionine + Cobalt-factor III + Reduced acceptor <=> S-Adenosyl-L-homocysteine + Cobalt-precorrin 4 + Acceptor (R11580, EC 2.1.1.272). Catalysed by cobalt-precorrin 5A hydrolase / cobalt-factor III methyltransferase / precorrin-3B C17-methyltransferase: cobJ (HU734_003880).
6) Cobalt-precorrin 4 <=> Cobalt-precorrin 5A. Cobalt-precorrin 4 + S-Adenosyl-L-methionine <=> Cobalt-precorrin 5A + S-Adenosyl-L-homocysteine (R05810, EC 2.1.1.271). Catalysed by precorrin-4/cobalt-precorrin-4 C11-methyltransferase: cobM (HU734_014575).
7) Cobalt-precorrin 5A <=> Cobalt-precorrin 5B. Cobalt-precorrin 5A + H2O <=> Cobalt-precorrin 5B + Acetaldehyde (R07772, EC 3.7.1.12). Catalysed by cobalt-precorrin 5A hydrolase / cobalt-factor III methyltransferase / precorrin-3B C17-methyltransferase: cobJ.
8) Cobalt-precorrin 5B <=> Cobalt-precorrin 6. Cobalt-precorrin 5B + S-Adenosyl-L-methionine <=> Cobalt-precorrin 6 + S-Adenosyl-L-homocysteine (R07773, EC 2.1.1.195). Catalysed by cobalt-precorrin-5B (C1)-methyltransferase: HU734_003855.
9) Cobalt-precorrin 6 <=> Cobalt-dihydro-precorrin 6. Cobalt-precorrin 6 + NADH + H+ <=> Cobalt-dihydro-precorrin 6 + NAD+ (R05812, EC 1.3.1.106). Catalysed by precorrin-6A/cobalt-precorrin-6A reductase: HU734_003850.
10) Cobalt-dihydro-precorrin 6 <=> Cobalt-precorrin 7. Cobalt-dihydro-precorrin 6 + S-Adenosyl-L-methionine <=> Cobalt-precorrin 7 + S-Adenosyl-L-homocysteine + CO2 (R07774, EC 2.1.1.196). Catalysed by precorrin-6B C5,15-methyltransferase / cobalt-precorrin-6B C5,C15-methyltransferase: cbiE (HU734_003860).
11) Cobalt-precorrin 7 <=> Cobalt-precorrin 8. Cobalt-precorrin 7 + S-Adenosyl-L-methionine <=> Cobalt-precorrin 8 + S-Adenosyl-L-homocysteine (R07775, EC 2.1.1.289). Catalysed by precorrin-6B C5,15-methyltransferase / cobalt-precorrin-6B C5,C15-methyltransferase: cbiE.
12) Cobalt-precorrin 8 <=> Cobyrinate (R05814, EC 5.4.99.60). Catalysed by precorrin-8X/cobalt-precorrin-8 methylmutase: HU734_003870.
13) Cobyrinate <=> Cob(II)yrinate a,c diamide. Cobyrinate + 2 L-Glutamine + 2 ATP + 2 H2O <=> Cob(II)yrinate a,c diamide + 2 L-Glutamate + 2 ADP + 2 Orthophosphate (R05815, EC 6.3.5.11). Catalysed by cobyrinic acid a,c-diamide synthase: HU734_007115.

Pentose phosphate pathway (Pentose phosphate cycle) (module M00004, partly present)
1) beta-D-Glucose 6-phosphate <=> D-Glucono-1,5-lactone 6-phosphate. Reaction R02736 (zwf), as in step 1 of module M00006. Alternatively: Reaction R10907 (zwf), as in step 1 of module M00006.
2) D-Glucono-1,5-lactone 6-phosphate <=> 6-Phospho-D-gluconate. Reaction R02035 (pgl, HU734_019420), as in step 2 of module M00006.
3) 6-Phospho-D-gluconate <=> D-Ribulose 5-phosphate. Reaction R01528 (gnd), as in step 3 of module M00006. Alternatively: Reaction R10221 (gnd), as in step 3 of module M00006.
4) D-Ribulose 5-phosphate <=> D-Xylulose 5-phosphate. Reaction R01529. No gene is listed for this step.
5) From the product of step 3: D-Ribulose 5-phosphate <=> D-Ribose 5-phosphate. D-Ribose 5-phosphate <=> D-Ribulose 5-phosphate (R01056, EC 5.3.1.6). Catalysed by ribose 5-phosphate isomerase A: rpiA (HU734_001865).
6) D-Ribose 5-phosphate + D-Xylulose 5-phosphate <=> Sedoheptulose 7-phosphate + D-Glyceraldehyde 3-phosphate. Sedoheptulose 7-phosphate + D-Glyceraldehyde 3-phosphate <=> D-Ribose 5-phosphate + D-Xylulose 5-phosphate (R01641, EC 2.2.1.1). Catalysed by transketolase: tkt (HU734_003110).
7) Sedoheptulose 7-phosphate + D-Glyceraldehyde 3-phosphate <=> D-Erythrose 4-phosphate + D-Fructose 6-phosphate (R08575, EC 2.2.1.2). Catalysed by transaldolase: tal (HU734_009175).
8) D-Erythrose 4-phosphate + D-Xylulose 5-phosphate <=> D-Fructose 6-phosphate + D-Glyceraldehyde 3-phosphate. D-Fructose 6-phosphate + D-Glyceraldehyde 3-phosphate <=> D-Erythrose 4-phosphate + D-Xylulose 5-phosphate (R01067, EC 2.2.1.1). Catalysed by transketolase: tkt.
9) D-Fructose 6-phosphate <=> alpha-D-Glucose 6-phosphate. alpha-D-Glucose 6-phosphate <=> D-Fructose 6-phosphate (R13199, EC 5.3.1.9). Catalysed by glucose-6-phosphate isomerase: pgi (HU734_022355).
10) alpha-D-Glucose 6-phosphate <=> beta-D-Glucose 6-phosphate (R02739, EC 5.1.3.15, 5.3.1.9). Catalysed by glucose-6-phosphate 1-epimerase: HU734_001205; glucose-6-phosphate isomerase: pgi.

Cobalamin biosynthesis, aerobic, uroporphyrinogen III => precorrin 2 => cobyrinate a,c-diamide (module M00925, partly present)
1) Uroporphyrinogen III <=> Precorrin 2. Reaction R03194 (cysG), as in step 1 of module M00924.
2) Precorrin 2 <=> Precorrin 3A. S-Adenosyl-L-methionine + Precorrin 2 <=> S-Adenosyl-L-homocysteine + Precorrin 3A + H+ (R03948, EC 2.1.1.130). Catalysed by precorrin-2/cobalt-factor-2 C20-methyltransferase: HU734_003875.
3) Precorrin 3A <=> Precorrin 3B. Precorrin 3A + Oxygen + NADH + H+ <=> Precorrin 3B + NAD+ + H2O (R05217, EC 1.14.13.83). Catalysed by precorrin-3B synthase: cobG (HU734_003865).
4) Precorrin 3B <=> Precorrin 4. S-Adenosyl-L-methionine + Precorrin 3B <=> S-Adenosyl-L-homocysteine + Precorrin 4 (R05180, EC 2.1.1.131). Catalysed by cobalt-precorrin 5A hydrolase / cobalt-factor III methyltransferase / precorrin-3B C17-methyltransferase: cobJ.
5) Precorrin 4 <=> Precorrin 5. S-Adenosyl-L-methionine + Precorrin 4 <=> S-Adenosyl-L-homocysteine + Precorrin 5 (R05181, EC 2.1.1.133). Catalysed by precorrin-4/cobalt-precorrin-4 C11-methyltransferase: cobM.
6) Precorrin 5 <=> Precorrin 6X. Precorrin 6X + Acetate + S-Adenosyl-L-homocysteine <=> Precorrin 5 + S-Adenosyl-L-methionine + H2O (R05219, EC 2.1.1.152). Catalysed by precorrin-6A synthase: cobF (HU734_012845).
7) Precorrin 6X <=> Precorrin 6Y. Precorrin 6Y + NADP+ <=> Precorrin 6X + NADPH + H+ (R05150, EC 1.3.1.54). Catalysed by precorrin-6A/cobalt-precorrin-6A reductase: HU734_003850.
8) Precorrin 6Y <=> Precorrin 8X. 2 S-Adenosyl-L-methionine + Precorrin 6Y <=> 2 S-Adenosyl-L-homocysteine + Precorrin 8X + CO2 (R05149, EC 2.1.1.132). Catalysed by precorrin-6B C5,15-methyltransferase / cobalt-precorrin-6B C5,C15-methyltransferase: cbiE.
9) Precorrin 8X <=> Hydrogenobyrinate (R05177, EC 5.4.99.61). Catalysed by precorrin-8X/cobalt-precorrin-8 methylmutase: HU734_003870.
10) Hydrogenobyrinate <=> Hydrogenobyrinate a,c diamide. Hydrogenobyrinate + 2 L-Glutamine + 2 ATP + 2 H2O <=> Hydrogenobyrinate a,c diamide + 2 Orthophosphate + 2 L-Glutamate + 2 ADP (R05224, EC 6.3.5.9). Catalysed by cobyrinic acid a,c-diamide synthase: HU734_007115.
11) Hydrogenobyrinate a,c diamide <=> Cob(II)yrinate a,c diamide. Hydrogenobyrinate a,c diamide + Cobalt ion + ATP + H2O <=> Cob(II)yrinate a,c diamide + Orthophosphate + ADP + H+ (R05227, EC 6.6.1.2). Catalysed by cobaltochelatase CobN: cobN (HU734_015700).

Tetrahydrofolate biosynthesis, GTP => THF (module M00126, partly present)
1) GTP <=> Formamidopyrimidine nucleoside triphosphate. Reaction R00428 (folE, HU734_001045), as in step 1 of module M00988.
2) Formamidopyrimidine nucleoside triphosphate <=> 2,5-Diaminopyrimidine nucleoside triphosphate. Reaction R05046 (folE, HU734_001045), as in step 2 of module M00988.
3) 2,5-Diaminopyrimidine nucleoside triphosphate <=> 2,5-Diamino-6-(5'-triphosphoryl-3',4'-trihydroxy-2'-oxopentyl)-amino-4-oxopyrimidine. Reaction R05048 (folE, HU734_001045), as in step 3 of module M00988.
4) 2,5-Diamino-6-(5'-triphosphoryl-3',4'-trihydroxy-2'-oxopentyl)-amino-4-oxopyrimidine <=> 7,8-Dihydroneopterin 3'-triphosphate. Reaction R04639 (folE, HU734_001045), as in step 4 of module M00988.
5) 7,8-Dihydroneopterin 3'-triphosphate <=> Dihydroneopterin phosphate. Reaction R04638. No gene is listed for this step.
6) Dihydroneopterin phosphate <=> 7,8-Dihydroneopterin. Reaction R04621. No gene is listed for this step.
7) 7,8-Dihydroneopterin <=> 6-(Hydroxymethyl)-7,8-dihydropterin. Reaction R03504. No gene is listed for this step.
8) 6-(Hydroxymethyl)-7,8-dihydropterin <=> 6-Hydroxymethyl-7,8-dihydropterin diphosphate. ATP + 6-(Hydroxymethyl)-7,8-dihydropterin <=> AMP + 6-Hydroxymethyl-7,8-dihydropterin diphosphate (R03503, EC 2.7.6.3). Catalysed by 2-amino-4-hydroxy-6-hydroxymethyldihydropteridine diphosphokinase: folK (HU734_022340).
9) From the product of step 7: 6-(Hydroxymethyl)-7,8-dihydropterin <=> Dihydropteroate. 6-(Hydroxymethyl)-7,8-dihydropterin + 4-Aminobenzoate <=> Dihydropteroate + H2O (R03066, EC 2.5.1.15). Catalysed by dihydropteroate synthase: folP (HU734_022440).
10) From the product of step 8: 6-Hydroxymethyl-7,8-dihydropterin diphosphate <=> Dihydropteroate. 6-Hydroxymethyl-7,8-dihydropterin diphosphate + 4-Aminobenzoate <=> Diphosphate + Dihydropteroate (R03067, EC 2.5.1.15). Catalysed by dihydropteroate synthase: folP.
11) Dihydropteroate <=> Dihydrofolate. ATP + Dihydropteroate + L-Glutamate <=> ADP + Orthophosphate + Dihydrofolate (R02237, EC 6.3.2.12, 6.3.2.17). Catalysed by dihydrofolate synthase / folylpolyglutamate synthase: folC (HU734_018010).
12) Dihydrofolate <=> Tetrahydrofolate. Tetrahydrofolate + NAD+ <=> Dihydrofolate + NADH + H+ (R00936, EC 1.5.1.3). Catalysed by dihydrofolate reductase: HU734_001960; dihydromonapterin reductase / dihydrofolate reductase: folM (HU734_021355). Alternatively: Tetrahydrofolate + NADP+ <=> Dihydrofolate + NADPH + H+ (R00939, EC 1.5.1.3). Catalysed by dihydrofolate reductase: HU734_001960; dihydromonapterin reductase / dihydrofolate reductase: folM.

Reductive pentose phosphate cycle (Calvin cycle) (module M00165, partly present)
1) CO2 + D-Ribulose 1,5-bisphosphate <=> 3-Phospho-D-glycerate. Reaction R00024. No gene is listed for this step.
2) 3-Phospho-D-glycerate <=> 3-Phospho-D-glyceroyl phosphate. Reaction R01512 (HU734_003120), as in step 3 of module M00002.
3) 3-Phospho-D-glyceroyl phosphate <=> D-Glyceraldehyde 3-phosphate. Reaction R01061 (HU734_009070, gap), as in step 2 of module M00002.
4) D-Glyceraldehyde 3-phosphate <=> Glycerone phosphate. Reaction R01015 (tpiA), as in step 1 of module M00002.
5) D-Glyceraldehyde 3-phosphate + Glycerone phosphate <=> D-Fructose 1,6-bisphosphate. D-Fructose 1,6-bisphosphate <=> Glycerone phosphate + D-Glyceraldehyde 3-phosphate (R01068, EC 4.1.2.13). Catalysed by fructose-bisphosphate aldolase, class II: fba (HU734_003135).
6) D-Fructose 1,6-bisphosphate <=> D-Fructose 6-phosphate. D-Fructose 1,6-bisphosphate + H2O <=> D-Fructose 6-phosphate + Orthophosphate (R00762, EC 3.1.3.11). Catalysed by fructose-1,6-bisphosphatase I: HU734_002715.
7) D-Fructose 6-phosphate + D-Glyceraldehyde 3-phosphate <=> D-Erythrose 4-phosphate + D-Xylulose 5-phosphate. Reaction R01067 (tkt), as in step 8 of module M00004.
8) D-Erythrose 4-phosphate + Glycerone phosphate <=> Sedoheptulose 1,7-bisphosphate. Sedoheptulose 1,7-bisphosphate <=> Glycerone phosphate + D-Erythrose 4-phosphate (R01829, EC 4.1.2.13). Catalysed by fructose-bisphosphate aldolase, class II: fba.
9) From the product of step 7: D-Erythrose 4-phosphate + D-Fructose 6-phosphate <=> Sedoheptulose 7-phosphate + D-Glyceraldehyde 3-phosphate. Reaction R08575 (tal), as in step 7 of module M00004.
10) From the product of step 8: Sedoheptulose 1,7-bisphosphate <=> Sedoheptulose 7-phosphate. Reaction R01845. No gene is listed for this step.
11) Sedoheptulose 7-phosphate + D-Glyceraldehyde 3-phosphate <=> D-Ribose 5-phosphate + D-Xylulose 5-phosphate. Reaction R01641 (tkt), as in step 6 of module M00004.
12) D-Ribose 5-phosphate <=> D-Ribulose 5-phosphate. Reaction R01056 (rpiA), as in step 5 of module M00004.
13) From the product of step 11: D-Xylulose 5-phosphate <=> D-Ribulose 5-phosphate. Reaction R01529. No gene is listed for this step.
14) D-Ribulose 5-phosphate <=> D-Ribulose 1,5-bisphosphate. Reaction R01523. No gene is listed for this step.

KDO2-lipid A biosynthesis, Raetz pathway, LpxL-LpxM type (module M00060, partly present)
1) UDP-N-acetyl-alpha-D-glucosamine <=> UDP-3-O-(3-hydroxytetradecanoyl)-N-acetylglucosamine. (3R)-3-Hydroxytetradecanoyl-[acyl-carrier protein] + UDP-N-acetyl-alpha-D-glucosamine <=> Acyl-carrier protein + UDP-3-O-(3-hydroxytetradecanoyl)-N-acetylglucosamine (R04567, EC 2.3.1.129). Catalysed by UDP-N-acetylglucosamine acyltransferase: lpxA (HU734_006470).
2) UDP-3-O-(3-hydroxytetradecanoyl)-N-acetylglucosamine <=> UDP-3-O-(3-hydroxytetradecanoyl)-D-glucosamine. UDP-3-O-(3-hydroxytetradecanoyl)-N-acetylglucosamine + H2O <=> UDP-3-O-(3-hydroxytetradecanoyl)-D-glucosamine + Acetate (R04587, EC 3.5.1.108). Catalysed by UDP-3-O-[3-hydroxymyristoyl] N-acetylglucosamine deacetylase: lpxC (HU734_005760).
3) UDP-3-O-(3-hydroxytetradecanoyl)-D-glucosamine <=> UDP-2,3-bis(3-hydroxytetradecanoyl)glucosamine. UDP-3-O-(3-hydroxytetradecanoyl)-D-glucosamine + (3R)-3-Hydroxytetradecanoyl-[acyl-carrier protein] <=> UDP-2,3-bis(3-hydroxytetradecanoyl)glucosamine + Acyl-carrier protein (R04550, EC 2.3.1.191). Catalysed by UDP-3-O-[3-hydroxymyristoyl] glucosamine N-acyltransferase: lpxD (HU734_006460).
4) UDP-2,3-bis(3-hydroxytetradecanoyl)glucosamine <=> Lipid X. UDP-2,3-bis(3-hydroxytetradecanoyl)glucosamine + H2O <=> UMP + Lipid X (R04549, EC 3.6.1.54). Catalysed by UDP-2,3-diacylglucosamine hydrolase: HU734_011570.
5) UDP-2,3-bis(3-hydroxytetradecanoyl)glucosamine + Lipid X <=> Lipid A disaccharide. UDP-2,3-bis(3-hydroxytetradecanoyl)glucosamine + Lipid X <=> UDP + Lipid A disaccharide (R04606, EC 2.4.1.182). Catalysed by lipid-A-disaccharide synthase: lpxB (HU734_006475).
6) Lipid A disaccharide <=> 2,3,2'3'-Tetrakis(3-hydroxytetradecanoyl)-D-glucosaminyl-1,6-beta-D-glucosamine 1,4'-bisphosphate. ATP + Lipid A disaccharide <=> ADP + 2,3,2'3'-Tetrakis(3-hydroxytetradecanoyl)-D-glucosaminyl-1,6-beta-D-glucosamine 1,4'-bisphosphate (R04657, EC 2.7.1.130). Catalysed by tetraacyldisaccharide 4'-kinase: lpxK (HU734_018285).
7) 2,3,2'3'-Tetrakis(3-hydroxytetradecanoyl)-D-glucosaminyl-1,6-beta-D-glucosamine 1,4'-bisphosphate <=> 3-Deoxy-D-manno-octulosonyl-lipid IV(A). 2,3,2'3'-Tetrakis(3-hydroxytetradecanoyl)-D-glucosaminyl-1,6-beta-D-glucosamine 1,4'-bisphosphate + CMP-3-deoxy-D-manno-octulosonate <=> 3-Deoxy-D-manno-octulosonyl-lipid IV(A) + CMP (R04658, EC 2.4.99.12). Catalysed by 3-deoxy-D-manno-octulosonic-acid transferase: waaA (HU734_003365).
8) 3-Deoxy-D-manno-octulosonyl-lipid IV(A) <=> KDO2-lipid IVA. 3-Deoxy-D-manno-octulosonyl-lipid IV(A) + CMP-3-deoxy-D-manno-octulosonate <=> KDO2-lipid IVA + CMP (R05074, EC 2.4.99.13). Catalysed by 3-deoxy-D-manno-octulosonic-acid transferase: waaA.
9) KDO2-lipid IVA <=> Lauroyl-KDO2-lipid IV(A). Dodecanoyl-[acyl-carrier protein] + KDO2-lipid IVA <=> Lauroyl-KDO2-lipid IV(A) + Acyl-carrier protein (R05146, EC 2.3.1.241). Catalysed by Kdo2-lipid IVA lauroyltransferase/acyltransferase: HU734_000805, HU734_007460.
10) Lauroyl-KDO2-lipid IV(A) <=> KDO2-lipid A. Reaction R05075. No gene is listed for this step.

Methionine biosynthesis, aspartate => homoserine => methionine (module M00017, partly present)
1) L-Aspartate <=> 4-Phospho-L-aspartate. Reaction R00480 (HU734_008285), as in step 1 of module M00018.
2) 4-Phospho-L-aspartate <=> L-Aspartate 4-semialdehyde. Reaction R02291 (asd), as in step 2 of module M00018.
3) L-Aspartate 4-semialdehyde <=> L-Homoserine. Reaction R01773 (HU734_020335), as in step 3 of module M00018. Alternatively: Reaction R01775 (HU734_020335), as in step 3 of module M00018.
4) L-Homoserine <=> O-Succinyl-L-homoserine. Succinyl-CoA + L-Homoserine <=> CoA + O-Succinyl-L-homoserine (R01777, EC 2.3.1.46). Catalysed by homoserine O-acetyltransferase/O-succinyltransferase: HU734_002130.
5) O-Succinyl-L-homoserine <=> L-Cystathionine. Reaction R03260. No gene is listed for this step.
6) From the product of step 3: L-Homoserine <=> O-Phospho-L-homoserine. Reaction R01771 (HU734_000490), as in step 4 of module M00018.
7) O-Phospho-L-homoserine <=> L-Cystathionine. Reaction R13363. No gene is listed for this step.
8) L-Cystathionine <=> L-Homocysteine. L-Cystathionine + H2O <=> L-Homocysteine + Ammonia + Pyruvate (R01286, EC 4.4.1.13). Catalysed by cysteine-S-conjugate beta-lyase: metC (HU734_011645).
9) L-Homocysteine <=> L-Methionine. 5-Methyltetrahydrofolate + L-Homocysteine <=> Tetrahydrofolate + L-Methionine (R00946, EC 2.1.1.13). Catalysed by 5-methyltetrahydrofolate--homocysteine methyltransferase: metH (HU734_014855). Alternatively: 5-Methyltetrahydropteroyltri-L-glutamate + L-Homocysteine <=> Tetrahydropteroyltri-L-glutamate + L-Methionine (R04405, EC 2.1.1.14). Catalysed by 5-methyltetrahydropteroyltriglutamate--homocysteine methyltransferase: HU734_015865.

Reductive citrate cycle (Arnon-Buchanan cycle) (module M00173, partly present)
1) Acetyl-CoA <=> Pyruvate. Reaction R01196 or R10866. No gene is listed for this step.
2) Pyruvate <=> Phosphoenolpyruvate. ATP + Pyruvate + H2O <=> AMP + Phosphoenolpyruvate + Orthophosphate (R00199, EC 2.7.9.2). Catalysed by pyruvate, water dikinase: ppsA (HU734_017560).
3) Phosphoenolpyruvate <=> Oxaloacetate. Orthophosphate + Oxaloacetate <=> H2O + Phosphoenolpyruvate + CO2 (R00345, EC 4.1.1.31). Catalysed by phosphoenolpyruvate carboxylase: ppc (HU734_020170).
* Alternative to steps 2-3: Pyruvate <=> Oxaloacetate. ATP + Pyruvate + HCO3- <=> ADP + Orthophosphate + Oxaloacetate (R00344, EC 6.4.1.1). Catalysed by pyruvate carboxylase subunit A: HU734_001130; pyruvate carboxylase subunit B: oadA (HU734_001135).
4) Oxaloacetate <=> (S)-Malate. Reaction R00342. No gene is listed for this step.
5) (S)-Malate <=> Fumarate. Reaction R01082 (HU734_006020, HU734_007580, HU734_021020), as in step 9 of module M00009.
6) Fumarate <=> Succinate. Reaction R02164 (sdhA, HU734_009330, sdhC, sdhD), as in step 8 of module M00009.
7) Succinate <=> Succinyl-CoA. Reaction R00405 (sucD, sucC), as in step 7 of module M00009.
8) Succinyl-CoA <=> 2-Oxoglutarate. Reaction R01197. No gene is listed for this step.
9) 2-Oxoglutarate <=> Isocitrate. Reaction R00267 (icd, HU734_016490), as in step 3 of module M00009.
10) Isocitrate <=> cis-Aconitate. Reaction R01900 (acnA, acnB), as in step 2 of module M00009.
11) cis-Aconitate <=> Citrate. Reaction R01325 (acnA, acnB), as in step 2 of module M00009.
12) Citrate <=> (3S)-Citryl-CoA. Reaction R01322. No gene is listed for this step.
13) (3S)-Citryl-CoA <=> Oxaloacetate + Acetyl-CoA. Reaction R00354. No gene is listed for this step.
